Pathway: Metabolic pathways - Gluconobacter albidus (part 4 of 6)
KEGG pathway gal01100
Organism: Gluconobacter albidus (Prokaryotes > Bacteria > Alphaproteobacteria > Gluconobacter)
The steps and any description are KEGG's general ones. This genome's genes are matched to them by orthology.

Purine degradation, xanthine => urea (module M00546, partly present):
1. Xanthine <=> Urate. Xanthine + NAD+ + H2O <=> Urate + NADH + H+ (R02103, EC 1.17.1.4). Catalysed by xanthine dehydrogenase YagR molybdenum-binding subunit: A0U94_00100, A0U94_05095; xanthine dehydrogenase YagS FAD-binding subunit: A0U94_00105, A0U94_05100; xanthine dehydrogenase small subunit: A0U94_00945; xanthine dehydrogenase large subunit: A0U94_00950; xanthine dehydrogenase YagT iron-sulfur-binding subunit: A0U94_00110, A0U94_05105.
2. Urate <=> 5-Hydroxyisourate. Urate + NADH + H+ + Oxygen <=> 5-Hydroxyisourate + NAD+ + H2O (R09514, EC 1.14.13.113). Catalysed by FAD-dependent urate hydroxylase: A0U94_11990.
3. 5-Hydroxyisourate <=> 5-Hydroxy-2-oxo-4-ureido-2,5-dihydro-1H-imidazole-5-carboxylate. 5-Hydroxyisourate + H2O <=> 5-Hydroxy-2-oxo-4-ureido-2,5-dihydro-1H-imidazole-5-carboxylate (R06601, EC 3.5.2.17). Catalysed by 5-hydroxyisourate hydrolase: A0U94_11975.
4. 5-Hydroxy-2-oxo-4-ureido-2,5-dihydro-1H-imidazole-5-carboxylate <=> (S)-Allantoin. 5-Hydroxy-2-oxo-4-ureido-2,5-dihydro-1H-imidazole-5-carboxylate <=> (S)-Allantoin + CO2 (R06604, EC 4.1.1.97). Catalysed by 2-oxo-4-hydroxy-4-carboxy-5-ureidoimidazoline decarboxylase: A0U94_11980.
5. (S)-Allantoin <=> Allantoate. (S)-Allantoin + H2O <=> Allantoate (R02425, EC 3.5.2.5). Catalysed by allantoinase: A0U94_05545; allantoinase: A0U94_11985.
6. Allantoate <=> Urea. Reaction R02422. No gene is listed for this step.

Nicotinate degradation, nicotinate => fumarate (module M00622, partly present):
1. Nicotinate <=> 6-Hydroxynicotinate. Nicotinate + H2O + 2 Ferricytochrome <=> 6-Hydroxynicotinate + 2 Ferrocytochrome + 2 H+ (R09473, EC 1.17.2.1). Catalysed by nicotinate dehydrogenase subunit A: A0U94_10330; nicotinate dehydrogenase subunit B: A0U94_10325.
2. 6-Hydroxynicotinate <=> 2,5-Dihydroxypyridine. 6-Hydroxynicotinate + NADH + Oxygen + H+ <=> 2,5-Dihydroxypyridine + NAD+ + CO2 + H2O (R08764, EC 1.14.13.114). Catalysed by 6-hydroxynicotinate 3-monooxygenase: A0U94_10335.
3. 2,5-Dihydroxypyridine <=> N-Formylmaleamic acid. 2,5-Dihydroxypyridine + Oxygen <=> N-Formylmaleamic acid (R09125, EC 1.13.11.9). Catalysed by 2,5-dihydroxypyridine 5,6-dioxygenase: A0U94_10315.
4. N-Formylmaleamic acid <=> Maleamate. N-Formylmaleamic acid + H2O <=> Maleamate + Formate (R09126, EC 3.5.1.106). Catalysed by N-formylmaleamate deformylase: A0U94_10305.
5. Maleamate <=> Maleic acid. Maleic acid + Ammonia <=> Maleamate + H2O (R03540, EC 3.5.1.107). Catalysed by maleamate amidohydrolase: A0U94_10310.
6. Maleic acid <=> Fumarate. Reaction R01087. No gene is listed for this step.

Pyrimidine degradation, uracil => beta-alanine, thymine => 3-aminoisobutanoate (module M00046, partly present):
1. Uracil <=> 5,6-Dihydrouracil. Reaction R00978 or R00977. No gene is listed for this step.
2. 5,6-Dihydrouracil <=> 3-Ureidopropionate. 5,6-Dihydrouracil + H2O <=> 3-Ureidopropionate (R02269, EC 3.5.2.2). Catalysed by dihydropyrimidinase: A0U94_01405.
3. 3-Ureidopropionate <=> beta-Alanine. 3-Ureidopropionate + H2O <=> beta-Alanine + CO2 + Ammonia (R00905, EC 3.5.1.6). Catalysed by beta-ureidopropionase / N-carbamoyl-L-amino-acid hydrolase: A0U94_05505, A0U94_05540.
4. New starting compound: Thymine <=> (R)-5,6-Dihydrothymine. Reaction R01415 or R11026. No gene is listed for this step.
5. (R)-5,6-Dihydrothymine <=> (R)-3-Ureidoisobutyrate. (R)-5,6-Dihydrothymine + H2O <=> (R)-3-Ureidoisobutyrate (R03055, EC 3.5.2.2). Catalysed by dihydropyrimidinase: A0U94_01405.
6. (R)-3-Ureidoisobutyrate <=> (R)-3-Amino-2-methylpropanoate. (R)-3-Ureidoisobutyrate + H2O <=> (R)-3-Amino-2-methylpropanoate + CO2 + Ammonia (R04666, EC 3.5.1.6). Catalysed by beta-ureidopropionase / N-carbamoyl-L-amino-acid hydrolase: A0U94_05505, A0U94_05540.

Assimilatory sulfate reduction, sulfate => H2S (module M00176, partly present):
1. Sulfate <=> Adenylyl sulfate. ATP + Sulfate <=> Diphosphate + Adenylyl sulfate (R00529, EC 2.7.7.4). Catalysed by bifunctional enzyme CysN/CysC: A0U94_12170; sulfate adenylyltransferase subunit 2: A0U94_12175.
2. Adenylyl sulfate <=> 3'-Phosphoadenylyl sulfate. ATP + Adenylyl sulfate <=> ADP + 3'-Phosphoadenylyl sulfate (R00509, EC 2.7.1.25). Catalysed by bifunctional enzyme CysN/CysC: A0U94_12170.
3. 3'-Phosphoadenylyl sulfate <=> Sulfite. Thioredoxin + 3'-Phosphoadenylyl sulfate <=> Thioredoxin disulfide + Sulfite + Adenosine 3',5'-bisphosphate (R02021, EC 1.8.4.8). Catalysed by phosphoadenosine phosphosulfate reductase: A0U94_12180.
4. Sulfite <=> Hydrogen sulfide. Hydrogen sulfide + 3 NADP+ + 3 H2O <=> Sulfite + 3 NADPH + 3 H+ (R00858, EC 1.8.1.2). Catalysed by sulfite reductase (NADPH) hemoprotein beta-component: A0U94_13535.

Adenine ribonucleotide degradation, AMP => Urate (module M00958, partly present):
1. AMP <=> IMP. Reaction R00181. No gene is listed for this step.
2. IMP <=> Inosine. Reaction R01126. No gene is listed for this step.
3. From the substrate of step 1: AMP <=> Adenosine. Reaction R00183. No gene is listed for this step.
4. Adenosine <=> Inosine. Adenosine + H2O <=> Inosine + Ammonia (R01560, EC 3.5.4.4). Catalysed by adenosine deaminase: A0U94_10540; purine-nucleoside/S-methyl-5'-thioadenosine phosphorylase / adenosine deaminase: A0U94_13325.
5. Inosine <=> Hypoxanthine. Inosine + Orthophosphate <=> Hypoxanthine + alpha-D-Ribose 1-phosphate (R01863, EC 2.4.2.1). Catalysed by purine-nucleoside/S-methyl-5'-thioadenosine phosphorylase / adenosine deaminase: A0U94_13325.
6. Hypoxanthine <=> Xanthine. Hypoxanthine + NAD+ + H2O <=> Xanthine + NADH + H+ (R01768, EC 1.17.1.4). Catalysed by xanthine dehydrogenase YagR molybdenum-binding subunit: A0U94_00100, A0U94_05095; xanthine dehydrogenase YagS FAD-binding subunit: A0U94_00105, A0U94_05100; xanthine dehydrogenase small subunit: A0U94_00945; xanthine dehydrogenase large subunit: A0U94_00950; xanthine dehydrogenase YagT iron-sulfur-binding subunit: A0U94_00110, A0U94_05105.
7. Xanthine <=> Urate. Reaction R02103 (A0U94_00100, A0U94_05095, A0U94_00105, A0U94_05100, A0U94_00945, A0U94_00950, A0U94_00110, A0U94_05105), as in step 1 of module M00546.

Phenylalanine biosynthesis, chorismate => phenylpyruvate => phenylalanine (module M00024, partly present):
1. Chorismate <=> Prephenate (R01715, EC 5.4.99.5). Catalysed by chorismate mutase: A0U94_04115.
2. Prephenate <=> Phenylpyruvate. Prephenate <=> Phenylpyruvate + H2O + CO2 (R01373, EC 4.2.1.51). Catalysed by prephenate dehydratase: A0U94_07305.
3. Phenylpyruvate <=> L-Phenylalanine. L-Phenylalanine + 2-Oxoglutarate <=> Phenylpyruvate + L-Glutamate (R00694, EC 2.6.1.1, 2.6.1.9). Catalysed by aspartate aminotransferase: A0U94_05630, A0U94_07950, A0U94_07955; histidinol-phosphate aminotransferase: A0U94_02590, A0U94_06150.

CMP-KDO biosynthesis, ribulose-5P => CMP-KDO (module M00063, partly present):
1. D-Ribulose 5-phosphate <=> D-Arabinose 5-phosphate. D-Arabinose 5-phosphate <=> D-Ribulose 5-phosphate (R01530, EC 5.3.1.13). Catalysed by arabinose-5-phosphate isomerase: A0U94_03345.
2. D-Arabinose 5-phosphate <=> 3-Deoxy-D-manno-octulosonate 8-phosphate. 3-Deoxy-D-manno-octulosonate 8-phosphate + Orthophosphate <=> Phosphoenolpyruvate + D-Arabinose 5-phosphate + H2O (R03254, EC 2.5.1.55). Catalysed by 2-dehydro-3-deoxyphosphooctonate aldolase (KDO 8-P synthase): A0U94_06280.
3. 3-Deoxy-D-manno-octulosonate 8-phosphate <=> 3-Deoxy-D-manno-octulosonate. Reaction R03350. No gene is listed for this step.
4. 3-Deoxy-D-manno-octulosonate <=> CMP-3-deoxy-D-manno-octulosonate. CTP + 3-Deoxy-D-manno-octulosonate <=> Diphosphate + CMP-3-deoxy-D-manno-octulosonate (R03351, EC 2.7.7.38). Catalysed by 3-deoxy-manno-octulosonate cytidylyltransferase (CMP-KDO synthetase): A0U94_07310.

ADP-LDmanHep biosynthesis, sedoheptulose-7P => ADP-LDmanHep (module M00064, partly present):
1. Sedoheptulose 7-phosphate <=> D-glycero-beta-D-manno-Heptose 7-phosphate. Reaction R05645. No gene is listed for this step.
2. D-glycero-beta-D-manno-Heptose 7-phosphate <=> D-glycero-beta-D-manno-Heptose 1,7-bisphosphate. ATP + D-glycero-beta-D-manno-Heptose 7-phosphate <=> ADP + D-glycero-beta-D-manno-Heptose 1,7-bisphosphate (R05646, EC 2.7.1.167). Catalysed by D-beta-D-heptose 7-phosphate kinase / D-beta-D-heptose 1-phosphate adenosyltransferase: A0U94_12700.
3. D-glycero-beta-D-manno-Heptose 1,7-bisphosphate <=> D-glycero-beta-D-manno-Heptose 1-phosphate. Reaction R05647. No gene is listed for this step.
4. D-glycero-beta-D-manno-Heptose 1-phosphate <=> ADP-D-glycero-beta-D-manno-heptose. ATP + D-glycero-beta-D-manno-Heptose 1-phosphate <=> Diphosphate + ADP-D-glycero-beta-D-manno-heptose (R05644, EC 2.7.7.70). Catalysed by D-beta-D-heptose 7-phosphate kinase / D-beta-D-heptose 1-phosphate adenosyltransferase: A0U94_12700.
5. ADP-D-glycero-beta-D-manno-heptose <=> ADP-L-glycero-beta-D-manno-heptose (R05176, EC 5.1.3.20). Catalysed by ADP-L-glycero-D-manno-heptose 6-epimerase: A0U94_13315.

C1-unit interconversion, prokaryotes (module M00140, partly present):
1. Tetrahydrofolate <=> 5,10-Methylenetetrahydrofolate. 5,10-Methylenetetrahydrofolate + Glycine + H2O <=> Tetrahydrofolate + L-Serine (R00945, EC 2.1.2.1). Catalysed by glycine hydroxymethyltransferase: glyA (A0U94_06435).
2. 5,10-Methylenetetrahydrofolate <=> 5,10-Methenyltetrahydrofolate. 5,10-Methylenetetrahydrofolate + NADP+ <=> 5,10-Methenyltetrahydrofolate + NADPH (R01220, EC 1.5.1.5). Catalysed by methylenetetrahydrofolate dehydrogenase (NADP+) / methenyltetrahydrofolate cyclohydrolase: A0U94_11450.
3. 5,10-Methenyltetrahydrofolate <=> 10-Formyltetrahydrofolate. 5,10-Methenyltetrahydrofolate + H2O <=> 10-Formyltetrahydrofolate + H+ (R01655, EC 3.5.4.9). Catalysed by methylenetetrahydrofolate dehydrogenase (NADP+) / methenyltetrahydrofolate cyclohydrolase: A0U94_11450.
4. 10-Formyltetrahydrofolate <=> Tetrahydrofolate. Reaction R00943. No gene is listed for this step.

Isoleucine biosynthesis, pyruvate => 2-oxobutanoate (module M00535, partly present):
1. Pyruvate <=> (R)-2-Methylmalate. Reaction R07399. No gene is listed for this step.
2. (R)-2-Methylmalate <=> 2-Methylmaleate. (R)-2-Methylmalate <=> 2-Methylmaleate + H2O (R03896, EC 4.2.1.35). Catalysed by 3-isopropylmalate/(R)-2-methylmalate dehydratase large subunit: A0U94_07970; 3-isopropylmalate/(R)-2-methylmalate dehydratase small subunit: A0U94_07965.
3. 2-Methylmaleate <=> D-erythro-3-Methylmalate. 2-Methylmaleate + H2O <=> D-erythro-3-Methylmalate (R03898, EC 4.2.1.35). Catalysed by 3-isopropylmalate/(R)-2-methylmalate dehydratase large subunit: A0U94_07970; 3-isopropylmalate/(R)-2-methylmalate dehydratase small subunit: A0U94_07965.
4. D-erythro-3-Methylmalate <=> 2-Oxobutanoate. 2-Oxobutanoate + CO2 + NADH + H+ <=> D-erythro-3-Methylmalate + NAD+ (R00994, EC 1.1.1.85). Catalysed by 3-isopropylmalate dehydrogenase: A0U94_07960.

Guanine ribonucleotide degradation, GMP => Urate (module M00959, partly present):
1. GMP <=> Guanosine. Reaction R01227. No gene is listed for this step.
2. Guanosine <=> Guanine. Guanosine + Orthophosphate <=> Guanine + alpha-D-Ribose 1-phosphate (R02147, EC 2.4.2.1). Catalysed by purine-nucleoside/S-methyl-5'-thioadenosine phosphorylase / adenosine deaminase: A0U94_13325.
3. Guanine <=> Xanthine. Guanine + H2O <=> Xanthine + Ammonia (R01676, EC 3.5.4.3). Catalysed by guanine deaminase: A0U94_11960.
4. Xanthine <=> Urate. Reaction R02103 (A0U94_00100, A0U94_05095, A0U94_00105, A0U94_05100, A0U94_00945, A0U94_00950, A0U94_00110, A0U94_05105), as in step 1 of module M00546.

Thiamine salvage pathway, HMP/HET => TMP (module M00899, partly present):
1. 5-(2-Hydroxyethyl)-4-methylthiazole <=> 4-Methyl-5-(2-phosphooxyethyl)thiazole. Reaction R04448. No gene is listed for this step.
2. New starting compound: 4-Amino-5-hydroxymethyl-2-methylpyrimidine <=> 4-Amino-2-methyl-5-(phosphooxymethyl)pyrimidine. ATP + 4-Amino-5-hydroxymethyl-2-methylpyrimidine <=> ADP + 4-Amino-2-methyl-5-(phosphooxymethyl)pyrimidine (R03471, EC 2.7.1.49). Catalysed by hydroxymethylpyrimidine/phosphomethylpyrimidine kinase: A0U94_00770.
3. 4-Amino-2-methyl-5-(phosphooxymethyl)pyrimidine <=> 4-Amino-5-hydroxymethyl-2-methylpyrimidine diphosphate. Reaction R04509 (A0U94_00770), as in step 7 of module M00895.
4. 4-Amino-5-hydroxymethyl-2-methylpyrimidine diphosphate + 4-Methyl-5-(2-phosphooxyethyl)thiazole <=> Thiamin monophosphate. 4-Amino-5-hydroxymethyl-2-methylpyrimidine diphosphate + 4-Methyl-5-(2-phosphooxyethyl)thiazole <=> Diphosphate + Thiamin monophosphate (R03223, EC 2.5.1.3). Catalysed by thiamine-phosphate pyrophosphorylase: A0U94_00760, A0U94_07035, A0U94_08230.

C10-C20 isoprenoid biosynthesis, bacteria (module M00364, partly present):
1. Dimethylallyl diphosphate + Isopentenyl diphosphate <=> Geranyl diphosphate. Dimethylallyl diphosphate + Isopentenyl diphosphate <=> Diphosphate + Geranyl diphosphate (R01658, EC 2.5.1.1). Catalysed by farnesyl diphosphate synthase: A0U94_08335.
2. Geranyl diphosphate + Isopentenyl diphosphate <=> trans,trans-Farnesyl diphosphate. Geranyl diphosphate + Isopentenyl diphosphate <=> Diphosphate + trans,trans-Farnesyl diphosphate (R02003, EC 2.5.1.10). Catalysed by farnesyl diphosphate synthase: A0U94_08335.
3. trans,trans-Farnesyl diphosphate + Isopentenyl diphosphate <=> Geranylgeranyl diphosphate. Reaction R02061. No gene is listed for this step.

C4-dicarboxylic acid cycle, NADP - malic enzyme type (module M00172, partly present):
1. Phosphoenolpyruvate <=> Oxaloacetate. Orthophosphate + Oxaloacetate <=> H2O + Phosphoenolpyruvate + CO2 (R00345, EC 4.1.1.31). Catalysed by phosphoenolpyruvate carboxylase: A0U94_07515.
2. Oxaloacetate <=> (S)-Malate. Reaction R00343. No gene is listed for this step.
3. (S)-Malate <=> Pyruvate + CO2. (S)-Malate + NADP+ <=> Pyruvate + CO2 + NADPH + H+ (R00216, EC 1.1.1.40). Catalysed by malate dehydrogenase (oxaloacetate-decarboxylating)(NADP+): A0U94_15305.
4. Pyruvate <=> Phosphoenolpyruvate. Reaction R00206. No gene is listed for this step.

Galactose degradation, Leloir pathway, galactose => alpha-D-glucose-1P (module M00632, partly present):
1. D-Galactose <=> alpha-D-Galactose (R10619, EC 5.1.3.3). Catalysed by aldose 1-epimerase: A0U94_11240.
2. alpha-D-Galactose <=> alpha-D-Galactose 1-phosphate. Reaction R01092. No gene is listed for this step.
3. alpha-D-Galactose 1-phosphate + UDP-glucose <=> UDP-alpha-D-galactose + D-Glucose 1-phosphate. Reaction R00955. No gene is listed for this step.
4. UDP-alpha-D-galactose <=> UDP-glucose. UDP-glucose <=> UDP-alpha-D-galactose (R00291, EC 5.1.3.2). Catalysed by UDP-glucose 4-epimerase: A0U94_12790.

GDP-D-Rha biosynthesis, GDP-Man => GDP-D-Rha (module M01018, partly present):
1. GDP-mannose <=> GDP-4-dehydro-6-deoxy-D-mannose. Reaction R00888. No gene is listed for this step.
2. GDP-4-dehydro-6-deoxy-D-mannose <=> GDP-6-deoxy-D-mannose. GDP-6-deoxy-D-mannose + NAD+ <=> GDP-4-dehydro-6-deoxy-D-mannose + NADH + H+ (R03397, EC 1.1.1.281). Catalysed by GDP-4-dehydro-6-deoxy-D-mannose reductase: A0U94_14000. Alternatively: GDP-6-deoxy-D-mannose + NADP+ <=> GDP-4-dehydro-6-deoxy-D-mannose + NADPH + H+ (R03399, EC 1.1.1.281). Catalysed by GDP-4-dehydro-6-deoxy-D-mannose reductase: A0U94_14000.

Further reactions:
  3-Oxopropanoate <=> 3-Hydroxypropanoate. 3-Hydroxypropanoate + NADP+ <=> 3-Oxopropanoate + NADPH + H+ (R09289, EC 1.1.1.-). Catalysed by 3-hydroxypropanoate dehydrogenase: A0U94_11375; 3-hydroxy acid dehydrogenase / malonic semialdehyde reductase: A0U94_10430.
  2-Oxoglutarate <=> L-Glutamate. L-Glutamate + NADP+ + H2O <=> 2-Oxoglutarate + Ammonia + NADPH + H+ (R00248, EC 1.4.1.13). Catalysed by glutamate synthase (NADPH) large chain: A0U94_03370; glutamate synthase (NADPH) small chain: A0U94_03365.
  15-cis-Phytoene <=> all-trans-Phytofluene. 15-cis-Phytoene + Acceptor <=> all-trans-Phytofluene + Reduced acceptor (R09692, EC 1.3.99.28, 1.3.99.29, 1.3.99.31). Catalysed by phytoene desaturase: A0U94_05045.
  all-trans-Phytofluene <=> all-trans-zeta-Carotene. all-trans-Phytofluene + Acceptor <=> all-trans-zeta-Carotene + Reduced acceptor (R04787, EC 1.3.99.28, 1.3.99.29, 1.3.99.31). Catalysed by phytoene desaturase: A0U94_05045.
  all-trans-zeta-Carotene <=> all-trans-Neurosporene. all-trans-zeta-Carotene + Reduced acceptor + Oxygen <=> all-trans-Neurosporene + 2 H2O + Acceptor (R04798, EC 1.3.99.26, 1.3.99.28, 1.3.99.31). Catalysed by phytoene desaturase: A0U94_05045.
  all-trans-Neurosporene <=> Lycopene. all-trans-Neurosporene + Reduced acceptor + Oxygen <=> Lycopene + Acceptor + 2 H2O (R04800, EC 1.3.99.26, 1.3.99.31). Catalysed by phytoene desaturase: A0U94_05045.
  5-Oxopentanoate <=> Glutarate. 5-Oxopentanoate + NAD+ + H2O <=> Glutarate + NADH + H+ (R02401, EC 1.2.1.20). Catalysed by succinate-semialdehyde dehydrogenase / glutarate-semialdehyde dehydrogenase: A0U94_13260.
  Delta1-Piperideine-2-carboxylate <=> L-Pipecolate. L-Pipecolate + NADP+ <=> Delta1-Piperideine-2-carboxylate + NADPH + H+ (R02203, EC 1.5.1.1). Catalysed by 1-piperideine-2-carboxylate/1-pyrroline-2-carboxylate reductase [NAD(P)H]: A0U94_09505.
  L-2-Aminoadipate 6-semialdehyde <=> L-2-Aminoadipate (R13037). Catalysed by L-aminoadipate-semialdehyde dehydrogenase: A0U94_04595.
  Hydrogenobyrinate a,c diamide <=> Cob(II)yrinate a,c diamide. Hydrogenobyrinate a,c diamide + Cobalt ion + ATP + H2O <=> Cob(II)yrinate a,c diamide + Orthophosphate + ADP + H+ (R05227, EC 6.6.1.2). Catalysed by cobaltochelatase CobS: A0U94_07245; cobaltochelatase CobT: A0U94_07250.
  Hydroxypyruvate <=> D-Glycerate. D-Glycerate + NAD+ <=> Hydroxypyruvate + NADH + H+ (R01388, EC 1.1.1.81). Catalysed by glyoxylate/hydroxypyruvate reductase: A0U94_00430, A0U94_14045.
  D-Glycerate <=> 2-Phospho-D-glycerate. D-Glycerate + ATP <=> 2-Phospho-D-glycerate + ADP (R08572, EC 2.7.1.165). Catalysed by glycerate 2-kinase: A0U94_04895.
  2-Phosphoglycolate <=> Glycolate. 2-Phosphoglycolate + H2O <=> Glycolate + Orthophosphate (R01334, EC 3.1.3.18). Catalysed by phosphoglycolate phosphatase: A0U94_01280.
  Hydroxypyruvate <=> D-Glycerate. D-Glycerate + NADP+ <=> Hydroxypyruvate + NADPH + H+ (R01392, EC 1.1.1.79, 1.1.1.81). Catalysed by glyoxylate/hydroxypyruvate reductase: A0U94_00430, A0U94_14045.
  Demethylmenaquinol <=> Menaquinol. Demethylmenaquinol + S-Adenosyl-L-methionine <=> Menaquinol + S-Adenosyl-L-homocysteine (R09736, EC 2.1.1.163). Catalysed by demethylmenaquinone methyltransferase / 2-methoxy-6-polyprenyl-1,4-benzoquinol methylase: ubiE.
  D-Xylulose <=> D-Xylulose 5-phosphate. ATP + D-Xylulose <=> ADP + D-Xylulose 5-phosphate (R01639, EC 2.7.1.17). Catalysed by xylulokinase: A0U94_05790.
  Cob(II)yrinate a,c diamide <=> Adenosyl cobyrinate a,c diamide. 2 ATP + 2 Cob(II)yrinate a,c diamide + [Reduced NADPH---hemoprotein reductase] <=> 2 Triphosphate + 2 Adenosyl cobyrinate a,c diamide + [Oxidized NADPH---hemoprotein reductase] (R12184, EC 2.5.1.17). Catalysed by cob(I)alamin adenosyltransferase: A0U94_07920.
  N1-(5-Phospho-alpha-D-ribosyl)-5,6-dimethylbenzimidazole <=> alpha-Ribazole. N1-(5-Phospho-alpha-D-ribosyl)-5,6-dimethylbenzimidazole + H2O <=> alpha-Ribazole + Orthophosphate (R04594, EC 3.1.3.73). Catalysed by alpha-ribazole phosphatase: A0U94_12860.
  Coproporphyrin III <=> Fe-coproporphyrin III. Fe-coproporphyrin III + 2 H+ <=> Coproporphyrin III + Fe2+ (R11329, EC 4.99.1.9). Catalysed by protoporphyrin/coproporphyrin ferrochelatase: hemH.
  Nicotinate D-ribonucleotide <=> Deamino-NAD+. ATP + Nicotinate D-ribonucleotide <=> Diphosphate + Deamino-NAD+ (R03005, EC 2.7.7.18). Catalysed by nicotinate-nucleotide adenylyltransferase: A0U94_13375.
  Deamino-NAD+ <=> NAD+. ATP + Deamino-NAD+ + L-Glutamine + H2O <=> AMP + Diphosphate + NAD+ + L-Glutamate (R00257, EC 6.3.5.1). Catalysed by NAD+ synthase (glutamine-hydrolysing): nadE (A0U94_13255).
  L-Leucine <=> 4-Methyl-2-oxopentanoate. L-Leucine + 2-Oxoglutarate <=> 4-Methyl-2-oxopentanoate + L-Glutamate (R01090, EC 2.6.1.42). Catalysed by branched-chain amino acid aminotransferase: A0U94_09255.
  Oxaloacetate <=> L-Aspartate. L-Aspartate + 2-Oxoglutarate <=> Oxaloacetate + L-Glutamate (R00355, EC 2.6.1.1). Catalysed by aspartate aminotransferase: A0U94_05630, A0U94_07950, A0U94_07955.
  Glycine <=> 5-Aminolevulinate. Succinyl-CoA + Glycine <=> 5-Aminolevulinate + CoA + CO2 (R00830, EC 2.3.1.37). Catalysed by 5-aminolevulinate synthase: A0U94_02270.
  N-Acetyl-L-citrulline <=> L-Citrulline. N-Acetyl-L-citrulline + H2O <=> Acetate + L-Citrulline (R09107, EC 3.5.1.16). Catalysed by acetylornithine deacetylase: A0U94_00360.
  Anthraniloyl-CoA <=> 2-Methylquinolin-4-ol. Anthraniloyl-CoA + 2 Malonyl-CoA <=> 2-Methylquinolin-4-ol + 3 CO2 + 3 CoA (R12049, EC 2.3.1.-). Catalysed by acyl carrier protein: A0U94_04315, A0U94_04395.
  Indoleglycerol phosphate <=> Indole. Indoleglycerol phosphate <=> Indole + D-Glyceraldehyde 3-phosphate (R02340, EC 4.2.1.20). Catalysed by tryptophan synthase alpha chain: trpA; tryptophan synthase beta chain: A0U94_13550.
  Acetate <=> Acetyl-CoA. ATP + Acetate + CoA <=> AMP + Diphosphate + Acetyl-CoA (R00235, EC 6.2.1.1). Catalysed by acetyl-CoA synthetase: A0U94_09090.
  L-Threonine <=> 2-Oxobutanoate. L-Threonine <=> 2-Oxobutanoate + Ammonia (R00996, EC 4.3.1.19). Catalysed by threonine dehydratase: A0U94_00515, A0U94_08675.
  (Gal)1 (GlcNAc)2 (S)1 <=> (Gal)1 (GlcNAc)1 (S)1. G13074 + H2O <=> G01391 + N-Acetyl-D-glucosamine (R07809, EC 3.2.1.52). Catalysed by hexosaminidase: A0U94_01275.
  (Gal)1 (GlcNAc)2 (S)2 <=> (Gal)1 (GlcNAc)1 (S)1. G13073 + H2O <=> G01391 + N-Acetyl-D-glucosamine 6-sulfate (R07810, EC 3.2.1.52). Catalysed by hexosaminidase: A0U94_01275.
  7,8-Dihydroneopterin 3'-triphosphate <=> 6-Pyruvoyltetrahydropterin. 7,8-Dihydroneopterin 3'-triphosphate <=> 6-Pyruvoyltetrahydropterin + Triphosphate (R04286, EC 4.2.3.12). Catalysed by 6-pyruvoyltetrahydropterin/6-carboxytetrahydropterin synthase: A0U94_01875.
  Ammonia <=> L-Glutamine. ATP + L-Glutamate + Ammonia <=> ADP + Orthophosphate + L-Glutamine (R00253, EC 6.3.1.2). Catalysed by glutamine synthetase: glnA (A0U94_13145).
  L-Tyrosine <=> 3-(4-Hydroxyphenyl)pyruvate. L-Tyrosine + 2-Oxoglutarate <=> 3-(4-Hydroxyphenyl)pyruvate + L-Glutamate (R00734, EC 2.6.1.1, 2.6.1.9). Catalysed by aspartate aminotransferase: A0U94_05630, A0U94_07950, A0U94_07955; histidinol-phosphate aminotransferase: A0U94_02590, A0U94_06150.
  (R)-Pantoate + beta-Alanine <=> Pantothenate. ATP + (R)-Pantoate + beta-Alanine <=> AMP + Diphosphate + Pantothenate (R02473, EC 6.3.2.1). Catalysed by pantoate--beta-alanine ligase: A0U94_02675.
  2-Hydroxycyclohexane-1-carbonyl-CoA <=> 2-Oxocyclohexane-1-carbonyl-CoA. 2-Hydroxycyclohexane-1-carbonyl-CoA + NAD+ <=> 2-Oxocyclohexane-1-carbonyl-CoA + NADH + H+ (R05582, EC 1.1.1.-). Catalysed by 2-hydroxycyclohexanecarboxyl-CoA dehydrogenase: A0U94_11805.
  4'-Dephosphorylated 1-PEtN-KDO-lipid A <=> H. pylori KDO-lipid A. 4'-Dephosphorylated 1-PEtN-KDO-lipid A + H2O <=> H. pylori KDO-lipid A + (R)-3-(Tetradecanoyloxy)hexadecanoic acid (R12204, EC 3.1.1.-). Catalysed by lipid A 3-O-deacylase: A0U94_07285.
  Uracil <=> (Z)-3-Ureidoacrylate peracid. Uracil + Reduced FMN + Oxygen <=> (Z)-3-Ureidoacrylate peracid + FMN (R09936, EC 1.14.99.46). Catalysed by flavin reductase: A0U94_05725.
  L-Serine <=> Pyruvate. L-Serine <=> Pyruvate + Ammonia (R00220, EC 4.3.1.17, 4.3.1.19). Catalysed by L-serine dehydratase: A0U94_11460; threonine dehydratase: A0U94_00515, A0U94_08675.
  8-Amino-7-(carboxyamino)nonanoate <=> Dethiobiotin. 8-Amino-7-(carboxyamino)nonanoate + ATP <=> Dethiobiotin + ADP + Orthophosphate (R12934, EC 6.3.3.3). Catalysed by dethiobiotin synthetase: A0U94_11125.
  UDP-2-acetamido-2-deoxy-alpha-D-ribo-hex-3-uluronate <=> UDP-2-acetamido-3-amino-2,3-dideoxy-alpha-D-glucuronate. UDP-2-acetamido-2-deoxy-alpha-D-ribo-hex-3-uluronate + L-Glutamate <=> UDP-2-acetamido-3-amino-2,3-dideoxy-alpha-D-glucuronate + 2-Oxoglutarate (R10141, EC 2.6.1.98). Catalysed by UDP-2-acetamido-2-deoxy-ribo-hexuluronate aminotransferase: A0U94_03740.
  S-Adenosyl-L-homocysteine <=> L-Homocysteine. S-Adenosyl-L-homocysteine + H2O <=> Adenosine + L-Homocysteine (R00192, EC 3.13.2.1). Catalysed by adenosylhomocysteinase: A0U94_13025.
  1D-myo-Inositol 3-phosphate <=> myo-Inositol. 1D-myo-Inositol 3-phosphate + H2O <=> myo-Inositol + Orthophosphate (R01187, EC 3.1.3.25). Catalysed by myo-inositol-1(or 4)-monophosphatase: A0U94_04335, A0U94_08265.
  gamma-Glutamyl-gamma-aminobutyraldehyde <=> 4-(L-gamma-Glutamylamino)butanoate. gamma-Glutamyl-gamma-aminobutyraldehyde + NAD+ + H2O <=> 4-(L-gamma-Glutamylamino)butanoate + NADH + H+ (R07417, EC 1.2.1.99). Catalysed by 4-(gamma-glutamylamino)butanal dehydrogenase: A0U94_00425.
  gamma-Glutamyl-gamma-aminobutyraldehyde <=> 4-(L-gamma-Glutamylamino)butanoate. gamma-Glutamyl-gamma-aminobutyraldehyde + NADP+ + H2O <=> 4-(L-gamma-Glutamylamino)butanoate + NADPH + H+ (R07418, EC 1.2.1.99). Catalysed by 4-(gamma-glutamylamino)butanal dehydrogenase: A0U94_00425.
  1-Acyl-sn-glycerol 3-phosphate <=> Phosphatidate. Phosphatidate + CoA <=> 1-Acyl-sn-glycerol 3-phosphate + Acyl-CoA (R02241, EC 2.3.1.51). Catalysed by 1-acyl-sn-glycerol-3-phosphate acyltransferase: A0U94_08460.
  (S)-1-Pyrroline-5-carboxylate <=> L-Proline. L-Proline + NAD+ <=> (S)-1-Pyrroline-5-carboxylate + NADH + H+ (R01248, EC 1.5.1.2). Catalysed by pyrroline-5-carboxylate reductase: A0U94_13300.
  1,6-Anhydro-N-acetyl-beta-muramate <=> N-Acetylmuramic acid 6-phosphate. ATP + 1,6-Anhydro-N-acetyl-beta-muramate + H2O <=> ADP + N-Acetylmuramic acid 6-phosphate (R12755, EC 2.7.1.170). Catalysed by anhydro-N-acetylmuramic acid kinase: A0U94_00230.
  Prephenate <=> 3-(4-Hydroxyphenyl)pyruvate. Prephenate + NAD+ <=> 3-(4-Hydroxyphenyl)pyruvate + CO2 + NADH + H+ (R01728, EC 1.3.1.12). Catalysed by cyclohexadieny/prephenate dehydrogenase: A0U94_06125.
  Succinate semialdehyde <=> Succinate. Succinate semialdehyde + NAD+ + H2O <=> Succinate + NADH + H+ (R00713, EC 1.2.1.16). Catalysed by succinate-semialdehyde dehydrogenase / glutarate-semialdehyde dehydrogenase: A0U94_13260.
  Succinate semialdehyde <=> Succinate. Succinate semialdehyde + NADP+ + H2O <=> Succinate + NADPH + H+ (R00714, EC 1.2.1.16, 1.2.1.79). Catalysed by succinate-semialdehyde dehydrogenase / glutarate-semialdehyde dehydrogenase: A0U94_13260.
  L-Arogenate <=> L-Tyrosine. L-Arogenate + NAD+ <=> L-Tyrosine + CO2 + NADH + H+ (R00732, EC 1.3.1.43). Catalysed by cyclohexadieny/prephenate dehydrogenase: A0U94_06125.
  Pectate <=> Digalacturonate. Pectate + H2O <=> Digalacturonate + Pectate (R02360, EC 3.2.1.15). Catalysed by polygalacturonase: A0U94_14160.
  L-Arogenate <=> L-Phenylalanine. L-Arogenate <=> L-Phenylalanine + H2O + CO2 (R00691, EC 4.2.1.51). Catalysed by prephenate dehydratase: A0U94_07305.
  N-Acylsphingosine <=> Glucosylceramide. UDP-glucose + N-Acylsphingosine <=> UDP + Glucosylceramide (R01497, EC 2.4.1.80). Catalysed by ceramide glucosyltransferase: A0U94_01105.
  D-Glucose 1-phosphate <=> D-Glucose 6-phosphate (R08639, EC 5.4.2.2). Catalysed by phosphoglucomutase: A0U94_09525.
  D-Ribose 5-phosphate <=> 5-Phospho-alpha-D-ribose 1-diphosphate. ATP + D-Ribose 5-phosphate <=> AMP + 5-Phospho-alpha-D-ribose 1-diphosphate (R01049, EC 2.7.6.1). Catalysed by ribose-phosphate pyrophosphokinase: A0U94_12360.
  2-Oxoadipate <=> Glutaryl-CoA. 2-Oxoadipate + CoA + NAD+ <=> Glutaryl-CoA + CO2 + NADH + H+ (R01933, EC 1.2.1.-). Catalysed by dihydrolipoyl dehydrogenase: A0U94_06340; 2-oxoglutarate dehydrogenase E2 component (dihydrolipoamide succinyltransferase): A0U94_13000.
  Malonyl-[acyl-carrier protein] + Hexadecanoyl-[acp] <=> 3-Oxostearoyl-[acp]. Hexadecanoyl-[acp] + Malonyl-[acyl-carrier protein] <=> 3-Oxostearoyl-[acp] + Acyl-carrier protein + CO2 (R07762, EC 2.3.1.179). Catalysed by 3-oxoacyl-[acyl-carrier-protein] synthase II: A0U94_04320.
  3-Oxostearoyl-[acp] <=> (3R)-3-Hydroxyoctadecanoyl-[acyl-carrier protein]. 3-Oxostearoyl-[acp] + NADPH + H+ <=> (3R)-3-Hydroxyoctadecanoyl-[acyl-carrier protein] + NADP+ (R07763, EC 1.1.1.100). Catalysed by 3-oxoacyl-[acyl-carrier protein] reductase: A0U94_00240, A0U94_04310, A0U94_09725.
  (3R)-3-Hydroxyoctadecanoyl-[acyl-carrier protein] <=> (2E)-Octadecenoyl-[acp]. (3R)-3-Hydroxyoctadecanoyl-[acyl-carrier protein] <=> (2E)-Octadecenoyl-[acp] + H2O (R07764, EC 2.3.1.-, 4.2.1.-). Catalysed by 3-hydroxyacyl-[acyl-carrier-protein] dehydratase: A0U94_03210.
  (2E)-Octadecenoyl-[acp] <=> Octadecanoyl-[acyl-carrier protein]. (2E)-Octadecenoyl-[acp] + NADH + H+ <=> Octadecanoyl-[acyl-carrier protein] + NAD+ (R07765, EC 1.3.1.9). Catalysed by enoyl-[acyl-carrier protein] reductase I: A0U94_04055; enoyl-[acyl-carrier protein] reductase II: A0U94_07175.
  Retinol <=> Retinal. Retinol + NAD+ <=> Retinal + NADH + H+ (R02124, EC 1.1.1.1). Catalysed by S-(hydroxymethyl)glutathione dehydrogenase / alcohol dehydrogenase: A0U94_04200, A0U94_14280, A0U94_14335.
  CoA <=> Acyl-carrier protein. CoA + Apo-[acyl-carrier protein] <=> Adenosine 3',5'-bisphosphate + Acyl-carrier protein (R01625, EC 2.7.8.7). Catalysed by holo-[acyl-carrier protein] synthase: A0U94_03145.
  Pantetheine 4'-phosphate <=> Dephospho-CoA. Dephospho-CoA + H2O <=> Pantetheine 4'-phosphate + AMP (R03036, EC 3.6.1.9). Catalysed by nucleoside triphosphate diphosphatase: A0U94_10505.
  2,5-Dichloro-4-oxohex-2-enedioate <=> 2,5-Dichloro-carboxymethylenebut-2-en-4-olide. 2,5-Dichloro-carboxymethylenebut-2-en-4-olide + H2O <=> 2,5-Dichloro-4-oxohex-2-enedioate (R06835, EC 3.1.1.45). Catalysed by carboxymethylenebutenolidase: A0U94_03605.
  Fumarate <=> L-Aspartate. L-Aspartate <=> Fumarate + Ammonia (R00490, EC 4.3.1.1). Catalysed by aspartate ammonia-lyase: A0U94_05635.
  L-Glutamate <=> L-Glutamine. L-Glutamine + H2O <=> L-Glutamate + Ammonia (R00256, EC 3.5.1.2, 6.3.5.5). Catalysed by glutaminase: A0U94_04440; carbamoyl-phosphate synthase large subunit: A0U94_08655; carbamoyl-phosphate synthase small subunit: A0U94_08650; phosphoribosylformylglycinamidine synthase subunit PurQ / glutaminase: A0U94_06395.
  L-Glutamate <=> D-Glutamate (R00260, EC 5.1.1.3). Catalysed by glutamate racemase: A0U94_04090.
  2-Oxoglutarate <=> L-Glutamate. 2 L-Glutamate + NADP+ <=> L-Glutamine + 2-Oxoglutarate + NADPH + H+ (R00114, EC 1.4.1.13). Catalysed by glutamate synthase (NADPH) large chain: A0U94_03370; glutamate synthase (NADPH) small chain: A0U94_03365.
  L-Glutamate <=> (S)-1-Pyrroline-5-carboxylate. (S)-1-Pyrroline-5-carboxylate + NAD+ + 2 H2O <=> L-Glutamate + NADH + H+ (R00707, EC 1.2.1.88). Catalysed by RHH-type transcriptional regulator, proline utilization regulon repressor / proline dehydrogenase / delta 1-pyrroline-5-carboxylate dehydrogenase: putA.
  Glycine + 2-Oxoglutarate <=> Glyoxylate + L-Glutamate. Glycine + H2O + Oxygen <=> Glyoxylate + Ammonia + Hydrogen peroxide (R00366, EC 1.4.3.3). Catalysed by D-amino-acid oxidase: A0U94_01570.
